# Xylene degradation - Lactococcus lactis subsp. cremoris SK11
KEGG pathway llc00622
Organism: Lactococcus lactis subsp. cremoris SK11 (Prokaryotes > Bacteria > Bacilli > Lactococcus)
The steps and any description are KEGG's general ones. This genome's genes are matched to them by orthology.
Class: Metabolism > Xenobiotics biodegradation and metabolism

[Reactions]
* 4-Methylcatechol => 2-Hydroxy-5-methyl-cis,cis-muconic semialdehyde. 4-Methylcatechol + Oxygen <=> 2-Hydroxy-5-methyl-cis,cis-muconic semialdehyde (R05295, EC 1.13.11.2). Catalysed by catechol 2,3-dioxygenase: LACR_0982.
* 2-Hydroxy-5-methyl-cis,cis-muconate <=> 2-Oxo-5-methyl-cis-muconate (R05389, EC 5.3.2.6). Catalysed by 4-oxalocrotonate tautomerase: LACR_0593.
* 2,3-Dihydroxytoluene => 2-Hydroxy-6-keto-2,4-heptadienoate. 2,3-Dihydroxytoluene + Oxygen <=> 2-Hydroxy-6-keto-2,4-heptadienoate (R04089, EC 1.13.11.2). Catalysed by catechol 2,3-dioxygenase: LACR_0982.
